One subsystem of KBase model GCF_000734895.2, a genome-scale metabolic model of Calothrix sp. 336/3: 11 reactions and 15 genes.
The model file names no subsystems; reactions are grouped by the subsystem or pathway that their identifiers have in BiGG, VMH, KEGG or MetaCyc, so a group may be only a fragment of its pathway.

reaction | equation | compartment | EC | gene rule | PMID
5-Amino-2-oxopentanoate:2-oxoglutarate aminotransferase | 2-Oxoglutarate + L-histidinol-phosphate <-> L-Glutamate + imidazole acetol-phosphate | cytosol | 2.6.1.9 | IJ00_RS10715 and IJ00_RS14480 | -
1-(5-phospho-D-ribosyl)-ATP:diphosphate phospho-alpha-D-ribosyl-transferase | ATP + PRPP -> PPi + H+ + Phosphoribosyl-ATP | cytosol | 2.4.2.17 | IJ00_RS10915 or IJ00_RS01300 | -
Phosphoribosyl-ATP pyrophosphohydrolase | H2O + Phosphoribosyl-ATP -> PPi + 2 H+ + Phosphoribosyl-AMP | cytosol | 3.6.1.31 | IJ00_RS02220 | -
1-(5-phospho-D-ribosyl)-AMP 1,6-hydrolase | H2O + Phosphoribosyl-AMP <-> phosphoribosylformiminoaicar-phosphate | cytosol | 3.5.4.19 | IJ00_RS02220 | -
N-(5'-Phospho-D-ribosylformimino)-5-amino-1- (5''-phospho-D-ribosyl)-4-imidazolecarboxamide ketol-isomerase | H+ + phosphoribosylformiminoaicar-phosphate <-> phosphoribulosylformimino-AICAR-phosphate | cytosol | 5.3.1.16 | IJ00_RS19985 | -
Imidazole-glycerol-3-phosphate synthase | L-Glutamine + phosphoribulosylformimino-AICAR-phosphate -> L-Glutamate + 2 H+ + D-erythro-imidazol-glycerol-phosphate + AICAR | cytosol | 2.4.2.-, 4.1.3.-, 4.3.2.10 | IJ00_RS17565 and IJ00_RS25795 | -
D-erythro-1-(Imidazol-4-yl)glycerol 3-phosphate hydro-lyase | D-erythro-imidazol-glycerol-phosphate -> H2O + imidazole acetol-phosphate | cytosol | 4.2.1.19 | IJ00_RS24605 | -
L-Histidinol-phosphate phosphohydrolase | H2O + L-histidinol-phosphate -> Phosphate + L-Histidinol | cytosol | 3.1.3.15 | IJ00_RS14050 | -
L-Histidinol:NAD+ oxidoreductase | NAD + L-Histidinol <-> NADH + H+ + L-Histidinal | cytosol | 1.1.1.23 | IJ00_RS24635 and IJ00_RS05805 | -
L-Histidinal:NAD+ oxidoreductase | H2O + NAD + L-Histidinal -> NADH + 2 H+ + L-Histidine | cytosol | 1.1.1.23 | IJ00_RS24635 and IJ00_RS05805 | -
Imidazole acetaldehyde:NAD+ oxidoreductase | H2O + NAD + Imidazole acetaldehyde -> NADH + 2 H+ + 4-Imidazoleacetate | cytosol | 1.2.1.3 | IJ00_RS11675 and IJ00_RS26175 and IJ00_RS18705 | -

Subsystem: Histidine metabolism